Arabinogalactan biosynthesis - Mycobacterium - Corynebacterium urealyticum DSM 7109
KEGG pathway cur00572
Organism: Corynebacterium urealyticum DSM 7109 (Prokaryotes > Bacteria > Actinomycetota > Corynebacterium)
Projected from a reference pathway through KEGG orthologs, so not all of it need apply to this organism.
Class: Metabolism > Glycan biosynthesis and metabolism

Just like lipoarabinomannan (map00571), arabinogalactan (AG) is a major heteropolysaccharide found on the mycobacterium cell wall. AG consists of a linear galactan chain of galactofuranosyl (Galf) residues covalently connected to peptidoglycan (PG), with branches of three similar arabinan chains comprising arabinofuranosyl (Araf) residues. The non-reducing ends of arabinans are often covalently attached to the long fatty acids of mycolic acids. Thus, the covalently linked network of PG and mycolylated AG, termed the mycolyl-arabinogalactan-peptidoglycan (mAGP) complex, forms an exceptionally robust cell wall and provides a permeability barrier to antibiotics.

Galactofuranan biosynthesis, decaprenyl phosphate + UDP-GlcNAc (+ dTDP-Rha/UDP-Galf) => GL-5 (module M00888, complete in this genome):
(1) Decaprenol phosphate + UDP-N-acetyl-D-glucosamine => GlcNAc-pyrophosphoryldecaprenol. UDP-N-acetyl-D-glucosamine + Decaprenol phosphate <=> UMP + GlcNAc-pyrophosphoryldecaprenol (R12075, EC 2.7.8.35). Catalysed by UDP-GlcNAc:undecaprenyl-phosphate/decaprenyl-phosphate GlcNAc-1-phosphate transferase: cu0708.
(2) GlcNAc-pyrophosphoryldecaprenol + dTDP-L-rhamnose => Rhamnosyl-N-acetyl-glucosaminyl-decaprenyl diphosphate. dTDP-L-rhamnose + GlcNAc-pyrophosphoryldecaprenol <=> dTDP + Rhamnosyl-N-acetyl-glucosaminyl-decaprenyl diphosphate (R12077, EC 2.4.1.289). Catalysed by N-acetylglucosaminyl-diphospho-decaprenol L-rhamnosyltransferase: cu0470.
(3) Rhamnosyl-N-acetyl-glucosaminyl-decaprenyl diphosphate + UDP-alpha-D-galactofuranose => Glycolipid 3. UDP-alpha-D-galactofuranose + Rhamnosyl-N-acetyl-glucosaminyl-decaprenyl diphosphate <=> UDP + Glycolipid 3 (R12078, EC 2.4.1.287). Catalysed by rhamnopyranosyl-N-acetylglucosaminyl-diphospho-decaprenol beta-1,3/1,4-galactofuranosyltransferase: cu1949.
(4) Glycolipid 3 => Glycolipid 4. UDP-alpha-D-galactofuranose + Glycolipid 3 <=> UDP + Glycolipid 4 (R12079, EC 2.4.1.287). Catalysed by rhamnopyranosyl-N-acetylglucosaminyl-diphospho-decaprenol beta-1,3/1,4-galactofuranosyltransferase: cu1949.
(5) Glycolipid 4 => Glycolipid 5. UDP-alpha-D-galactofuranose + Glycolipid 4 <=> UDP + Glycolipid 5 (R12080, EC 2.4.1.288). Catalysed by galactofuranosylgalactofuranosylrhamnosyl-N-acetylglucosaminyl-diphospho-decaprenol beta-1,5/1,6-galactofuranosyltransferase: cu0152.

Further reactions:
- AGP + Trehalose monomycolate => mAGP. Trehalose monomycolate + AGP <=> alpha,alpha-Trehalose + mAGP (R13278, EC 2.3.1.-). Catalysed by diacylglycerol O-acyltransferase / trehalose O-mycolyltransferase / mycolyltransferase Ag85: cu0155.

Other genes on the map:
- cu0105: galactan 5-O-arabinofuranosyltransferase [K13686; EC 2.4.2.46]
- cu0918: arabinofuranan 3-O-arabinosyltransferase [K16647; EC 2.4.2.47]
- cu0185: arabinofuranan 3-O-arabinosyltransferase [K16648; EC 2.4.2.-]
- lytR2 (cu0468): cell wall biosynthesis protein [K27775]

Modules complete in this genome:
- Galactofuranan biosynthesis, decaprenyl phosphate + UDP-GlcNAc (+ dTDP-Rha/UDP-Galf) => GL-5 (M00888)
